Cardiolipin synthase (CRLS1, UniProt Q9UJA2) (part 28 of 108)

Organism: Homo sapiens

Reactions catalysed:
PG(a-13:0/a-17:0) + CDP-DG(a-21:0/i-22:0) => CL(a-13:0/a-17:0/a-21:0/i-22:0) + Cytidine monophosphate
PG(a-13:0/a-17:0) + CDP-DG(a-21:0/i-24:0) => CL(a-13:0/a-17:0/a-21:0/i-24:0) + Cytidine monophosphate
PG(a-13:0/a-17:0) + CDP-DG(a-25:0/18:2(9Z,11Z)) => CL(a-13:0/a-17:0/a-25:0/18:2(9Z,11Z)) + Cytidine monophosphate
PG(a-13:0/a-17:0) + CDP-DG(a-25:0/a-13:0) => CL(a-13:0/a-17:0/a-25:0/a-13:0) + Cytidine monophosphate
PG(a-13:0/a-17:0) + CDP-DG(a-25:0/a-15:0) => CL(a-13:0/a-17:0/a-25:0/a-15:0) + Cytidine monophosphate
PG(a-13:0/a-17:0) + CDP-DG(a-25:0/a-21:0) => CL(a-13:0/a-17:0/a-25:0/a-21:0) + Cytidine monophosphate
PG(a-13:0/a-17:0) + CDP-DG(a-25:0/a-25:0) => CL(a-13:0/a-17:0/a-25:0/a-25:0) + Cytidine monophosphate
PG(a-13:0/a-17:0) + CDP-DG(a-25:0/i-12:0) => CL(a-13:0/a-17:0/a-25:0/i-12:0) + Cytidine monophosphate
PG(a-13:0/a-17:0) + CDP-DG(a-25:0/i-13:0) => CL(a-13:0/a-17:0/a-25:0/i-13:0) + Cytidine monophosphate
PG(a-13:0/a-17:0) + CDP-DG(a-25:0/i-14:0) => CL(a-13:0/a-17:0/a-25:0/i-14:0) + Cytidine monophosphate
PG(a-13:0/a-17:0) + CDP-DG(a-25:0/i-15:0) => CL(a-13:0/a-17:0/a-25:0/i-15:0) + Cytidine monophosphate
PG(a-13:0/a-17:0) + CDP-DG(a-25:0/i-16:0) => CL(a-13:0/a-17:0/a-25:0/i-16:0) + Cytidine monophosphate
PG(a-13:0/a-17:0) + CDP-DG(a-25:0/i-17:0) => CL(a-13:0/a-17:0/a-25:0/i-17:0) + Cytidine monophosphate
PG(a-13:0/a-17:0) + CDP-DG(a-25:0/i-18:0) => CL(a-13:0/a-17:0/a-25:0/i-18:0) + Cytidine monophosphate
PG(a-13:0/a-17:0) + CDP-DG(a-25:0/i-19:0) => CL(a-13:0/a-17:0/a-25:0/i-19:0) + Cytidine monophosphate
PG(a-13:0/a-17:0) + CDP-DG(a-25:0/i-20:0) => CL(a-13:0/a-17:0/a-25:0/i-20:0) + Cytidine monophosphate
PG(a-13:0/a-17:0) + CDP-DG(a-25:0/i-21:0) => CL(a-13:0/a-17:0/a-25:0/i-21:0) + Cytidine monophosphate
PG(a-13:0/a-17:0) + CDP-DG(a-25:0/i-22:0) => CL(a-13:0/a-17:0/a-25:0/i-22:0) + Cytidine monophosphate
PG(a-13:0/a-17:0) + CDP-DG(a-25:0/i-24:0) => CL(a-13:0/a-17:0/a-25:0/i-24:0) + Cytidine monophosphate
PG(a-13:0/a-17:0) + CDP-DG(i-12:0/18:2(9Z,11Z)) => CL(a-13:0/a-17:0/i-12:0/18:2(9Z,11Z)) + Cytidine monophosphate
PG(a-13:0/a-17:0) + CDP-DG(i-12:0/a-13:0) => CL(a-13:0/a-17:0/i-12:0/a-13:0) + Cytidine monophosphate
PG(a-13:0/a-17:0) + CDP-DG(i-12:0/a-15:0) => CL(a-13:0/a-17:0/i-12:0/a-15:0) + Cytidine monophosphate
PG(a-13:0/a-17:0) + CDP-DG(i-12:0/a-17:0) => CL(a-13:0/a-17:0/i-12:0/a-17:0) + Cytidine monophosphate
PG(a-13:0/a-17:0) + CDP-DG(i-12:0/a-21:0) => CL(a-13:0/a-17:0/i-12:0/a-21:0) + Cytidine monophosphate
PG(a-13:0/a-17:0) + CDP-DG(i-12:0/a-25:0) => CL(a-13:0/a-17:0/i-12:0/a-25:0) + Cytidine monophosphate
PG(a-13:0/a-17:0) + CDP-DG(i-12:0/i-12:0) => CL(a-13:0/a-17:0/i-12:0/i-12:0) + Cytidine monophosphate
PG(a-13:0/a-17:0) + CDP-DG(i-12:0/i-13:0) => CL(a-13:0/a-17:0/i-12:0/i-13:0) + Cytidine monophosphate
PG(a-13:0/a-17:0) + CDP-DG(i-12:0/i-14:0) => CL(a-13:0/a-17:0/i-12:0/i-14:0) + Cytidine monophosphate
PG(a-13:0/a-17:0) + CDP-DG(i-12:0/i-15:0) => CL(a-13:0/a-17:0/i-12:0/i-15:0) + Cytidine monophosphate
PG(a-13:0/a-17:0) + CDP-DG(i-12:0/i-16:0) => CL(a-13:0/a-17:0/i-12:0/i-16:0) + Cytidine monophosphate
PG(a-13:0/a-17:0) + CDP-DG(i-12:0/i-17:0) => CL(a-13:0/a-17:0/i-12:0/i-17:0) + Cytidine monophosphate
PG(a-13:0/a-17:0) + CDP-DG(i-12:0/i-18:0) => CL(a-13:0/a-17:0/i-12:0/i-18:0) + Cytidine monophosphate
PG(a-13:0/a-17:0) + CDP-DG(i-12:0/i-19:0) => CL(a-13:0/a-17:0/i-12:0/i-19:0) + Cytidine monophosphate
PG(a-13:0/a-17:0) + CDP-DG(i-12:0/i-21:0) => CL(a-13:0/a-17:0/i-12:0/i-21:0) + Cytidine monophosphate
PG(a-13:0/a-17:0) + CDP-DG(i-12:0/i-22:0) => CL(a-13:0/a-17:0/i-12:0/i-22:0) + Cytidine monophosphate
PG(a-13:0/a-17:0) + CDP-DG(i-12:0/i-24:0) => CL(a-13:0/a-17:0/i-12:0/i-24:0) + Cytidine monophosphate
PG(a-13:0/a-17:0) + CDP-DG(i-13:0/18:2(9Z,11Z)) => CL(a-13:0/a-17:0/i-13:0/18:2(9Z,11Z)) + Cytidine monophosphate
PG(a-13:0/a-17:0) + CDP-DG(i-13:0/a-13:0) => CL(a-13:0/a-17:0/i-13:0/a-13:0) + Cytidine monophosphate
PG(a-13:0/a-17:0) + CDP-DG(i-13:0/a-15:0) => CL(a-13:0/a-17:0/i-13:0/a-15:0) + Cytidine monophosphate
PG(a-13:0/a-17:0) + CDP-DG(i-13:0/a-17:0) => CL(a-13:0/a-17:0/i-13:0/a-17:0) + Cytidine monophosphate
PG(a-13:0/a-17:0) + CDP-DG(i-13:0/a-21:0) => CL(a-13:0/a-17:0/i-13:0/a-21:0) + Cytidine monophosphate
PG(a-13:0/a-17:0) + CDP-DG(i-13:0/a-25:0) => CL(a-13:0/a-17:0/i-13:0/a-25:0) + Cytidine monophosphate
PG(a-13:0/a-17:0) + CDP-DG(i-13:0/i-12:0) => CL(a-13:0/a-17:0/i-13:0/i-12:0) + Cytidine monophosphate
PG(a-13:0/a-17:0) + CDP-DG(i-13:0/i-13:0) => CL(a-13:0/a-17:0/i-13:0/i-13:0) + Cytidine monophosphate
PG(a-13:0/a-17:0) + CDP-DG(i-13:0/i-14:0) => CL(a-13:0/a-17:0/i-13:0/i-14:0) + Cytidine monophosphate
PG(a-13:0/a-17:0) + CDP-DG(i-13:0/i-15:0) => CL(a-13:0/a-17:0/i-13:0/i-15:0) + Cytidine monophosphate
PG(a-13:0/a-17:0) + CDP-DG(i-13:0/i-16:0) => CL(a-13:0/a-17:0/i-13:0/i-16:0) + Cytidine monophosphate
PG(a-13:0/a-17:0) + CDP-DG(i-13:0/i-17:0) => CL(a-13:0/a-17:0/i-13:0/i-17:0) + Cytidine monophosphate
PG(a-13:0/a-17:0) + CDP-DG(i-13:0/i-18:0) => CL(a-13:0/a-17:0/i-13:0/i-18:0) + Cytidine monophosphate
PG(a-13:0/a-17:0) + CDP-DG(i-13:0/i-19:0) => CL(a-13:0/a-17:0/i-13:0/i-19:0) + Cytidine monophosphate
PG(a-13:0/a-17:0) + CDP-DG(i-13:0/i-20:0) => CL(a-13:0/a-17:0/i-13:0/i-20:0) + Cytidine monophosphate
PG(a-13:0/a-17:0) + CDP-DG(i-13:0/i-21:0) => CL(a-13:0/a-17:0/i-13:0/i-21:0) + Cytidine monophosphate
PG(a-13:0/a-17:0) + CDP-DG(i-13:0/i-22:0) => CL(a-13:0/a-17:0/i-13:0/i-22:0) + Cytidine monophosphate
PG(a-13:0/a-17:0) + CDP-DG(i-13:0/i-24:0) => CL(a-13:0/a-17:0/i-13:0/i-24:0) + Cytidine monophosphate
PG(a-13:0/a-17:0) + CDP-DG(i-14:0/18:2(9Z,11Z)) => CL(a-13:0/a-17:0/i-14:0/18:2(9Z,11Z)) + Cytidine monophosphate
PG(a-13:0/a-17:0) + CDP-DG(i-14:0/a-13:0) => CL(a-13:0/a-17:0/i-14:0/a-13:0) + Cytidine monophosphate
PG(a-13:0/a-17:0) + CDP-DG(i-14:0/a-15:0) => CL(a-13:0/a-17:0/i-14:0/a-15:0) + Cytidine monophosphate
PG(a-13:0/a-17:0) + CDP-DG(i-14:0/a-17:0) => CL(a-13:0/a-17:0/i-14:0/a-17:0) + Cytidine monophosphate
PG(a-13:0/a-17:0) + CDP-DG(i-14:0/a-21:0) => CL(a-13:0/a-17:0/i-14:0/a-21:0) + Cytidine monophosphate
PG(a-13:0/a-17:0) + CDP-DG(i-14:0/a-25:0) => CL(a-13:0/a-17:0/i-14:0/a-25:0) + Cytidine monophosphate
PG(a-13:0/a-17:0) + CDP-DG(i-14:0/i-12:0) => CL(a-13:0/a-17:0/i-14:0/i-12:0) + Cytidine monophosphate
PG(a-13:0/a-17:0) + CDP-DG(i-14:0/i-13:0) => CL(a-13:0/a-17:0/i-14:0/i-13:0) + Cytidine monophosphate
PG(a-13:0/a-17:0) + CDP-DG(i-14:0/i-14:0) => CL(a-13:0/a-17:0/i-14:0/i-14:0) + Cytidine monophosphate
PG(a-13:0/a-17:0) + CDP-DG(i-14:0/i-15:0) => CL(a-13:0/a-17:0/i-14:0/i-15:0) + Cytidine monophosphate
PG(a-13:0/a-17:0) + CDP-DG(i-14:0/i-16:0) => CL(a-13:0/a-17:0/i-14:0/i-16:0) + Cytidine monophosphate
PG(a-13:0/a-17:0) + CDP-DG(i-14:0/i-17:0) => CL(a-13:0/a-17:0/i-14:0/i-17:0) + Cytidine monophosphate
PG(a-13:0/a-17:0) + CDP-DG(i-14:0/i-18:0) => CL(a-13:0/a-17:0/i-14:0/i-18:0) + Cytidine monophosphate
PG(a-13:0/a-17:0) + CDP-DG(i-14:0/i-19:0) => CL(a-13:0/a-17:0/i-14:0/i-19:0) + Cytidine monophosphate
PG(a-13:0/a-17:0) + CDP-DG(i-14:0/i-20:0) => CL(a-13:0/a-17:0/i-14:0/i-20:0) + Cytidine monophosphate
PG(a-13:0/a-17:0) + CDP-DG(i-14:0/i-21:0) => CL(a-13:0/a-17:0/i-14:0/i-21:0) + Cytidine monophosphate
PG(a-13:0/a-17:0) + CDP-DG(i-14:0/i-22:0) => CL(a-13:0/a-17:0/i-14:0/i-22:0) + Cytidine monophosphate
PG(a-13:0/a-17:0) + CDP-DG(i-14:0/i-24:0) => CL(a-13:0/a-17:0/i-14:0/i-24:0) + Cytidine monophosphate
PG(a-13:0/a-17:0) + CDP-DG(i-15:0/18:2(9Z,11Z)) => CL(a-13:0/a-17:0/i-15:0/18:2(9Z,11Z)) + Cytidine monophosphate
PG(a-13:0/a-17:0) + CDP-DG(i-15:0/a-13:0) => CL(a-13:0/a-17:0/i-15:0/a-13:0) + Cytidine monophosphate
PG(a-13:0/a-17:0) + CDP-DG(i-15:0/a-15:0) => CL(a-13:0/a-17:0/i-15:0/a-15:0) + Cytidine monophosphate
PG(a-13:0/a-17:0) + CDP-DG(i-15:0/a-17:0) => CL(a-13:0/a-17:0/i-15:0/a-17:0) + Cytidine monophosphate
PG(a-13:0/a-17:0) + CDP-DG(i-15:0/a-21:0) => CL(a-13:0/a-17:0/i-15:0/a-21:0) + Cytidine monophosphate
PG(a-13:0/a-17:0) + CDP-DG(i-15:0/a-25:0) => CL(a-13:0/a-17:0/i-15:0/a-25:0) + Cytidine monophosphate
PG(a-13:0/a-17:0) + CDP-DG(i-15:0/i-12:0) => CL(a-13:0/a-17:0/i-15:0/i-12:0) + Cytidine monophosphate
PG(a-13:0/a-17:0) + CDP-DG(i-15:0/i-13:0) => CL(a-13:0/a-17:0/i-15:0/i-13:0) + Cytidine monophosphate
PG(a-13:0/a-17:0) + CDP-DG(i-15:0/i-14:0) => CL(a-13:0/a-17:0/i-15:0/i-14:0) + Cytidine monophosphate
PG(a-13:0/a-17:0) + CDP-DG(i-15:0/i-15:0) => CL(a-13:0/a-17:0/i-15:0/i-15:0) + Cytidine monophosphate
PG(a-13:0/a-17:0) + CDP-DG(i-15:0/i-16:0) => CL(a-13:0/a-17:0/i-15:0/i-16:0) + Cytidine monophosphate
PG(a-13:0/a-17:0) + CDP-DG(i-15:0/i-17:0) => CL(a-13:0/a-17:0/i-15:0/i-17:0) + Cytidine monophosphate
PG(a-13:0/a-17:0) + CDP-DG(i-15:0/i-18:0) => CL(a-13:0/a-17:0/i-15:0/i-18:0) + Cytidine monophosphate
PG(a-13:0/a-17:0) + CDP-DG(i-15:0/i-19:0) => CL(a-13:0/a-17:0/i-15:0/i-19:0) + Cytidine monophosphate
PG(a-13:0/a-17:0) + CDP-DG(i-15:0/i-20:0) => CL(a-13:0/a-17:0/i-15:0/i-20:0) + Cytidine monophosphate
PG(a-13:0/a-17:0) + CDP-DG(i-15:0/i-21:0) => CL(a-13:0/a-17:0/i-15:0/i-21:0) + Cytidine monophosphate
PG(a-13:0/a-17:0) + CDP-DG(i-15:0/i-22:0) => CL(a-13:0/a-17:0/i-15:0/i-22:0) + Cytidine monophosphate
PG(a-13:0/a-17:0) + CDP-DG(i-15:0/i-24:0) => CL(a-13:0/a-17:0/i-15:0/i-24:0) + Cytidine monophosphate
PG(a-13:0/a-17:0) + CDP-DG(i-16:0/18:2(9Z,11Z)) => CL(a-13:0/a-17:0/i-16:0/18:2(9Z,11Z)) + Cytidine monophosphate
PG(a-13:0/a-17:0) + CDP-DG(i-16:0/a-13:0) => CL(a-13:0/a-17:0/i-16:0/a-13:0) + Cytidine monophosphate
PG(a-13:0/a-17:0) + CDP-DG(i-16:0/a-15:0) => CL(a-13:0/a-17:0/i-16:0/a-15:0) + Cytidine monophosphate
PG(a-13:0/a-17:0) + CDP-DG(i-16:0/a-17:0) => CL(a-13:0/a-17:0/i-16:0/a-17:0) + Cytidine monophosphate
PG(a-13:0/a-17:0) + CDP-DG(i-16:0/a-21:0) => CL(a-13:0/a-17:0/i-16:0/a-21:0) + Cytidine monophosphate
PG(a-13:0/a-17:0) + CDP-DG(i-16:0/a-25:0) => CL(a-13:0/a-17:0/i-16:0/a-25:0) + Cytidine monophosphate
PG(a-13:0/a-17:0) + CDP-DG(i-16:0/i-12:0) => CL(a-13:0/a-17:0/i-16:0/i-12:0) + Cytidine monophosphate
PG(a-13:0/a-17:0) + CDP-DG(i-16:0/i-13:0) => CL(a-13:0/a-17:0/i-16:0/i-13:0) + Cytidine monophosphate
PG(a-13:0/a-17:0) + CDP-DG(i-16:0/i-14:0) => CL(a-13:0/a-17:0/i-16:0/i-14:0) + Cytidine monophosphate
PG(a-13:0/a-17:0) + CDP-DG(i-16:0/i-15:0) => CL(a-13:0/a-17:0/i-16:0/i-15:0) + Cytidine monophosphate
PG(a-13:0/a-17:0) + CDP-DG(i-16:0/i-16:0) => CL(a-13:0/a-17:0/i-16:0/i-16:0) + Cytidine monophosphate
PG(a-13:0/a-17:0) + CDP-DG(i-16:0/i-17:0) => CL(a-13:0/a-17:0/i-16:0/i-17:0) + Cytidine monophosphate
PG(a-13:0/a-17:0) + CDP-DG(i-16:0/i-18:0) => CL(a-13:0/a-17:0/i-16:0/i-18:0) + Cytidine monophosphate
PG(a-13:0/a-17:0) + CDP-DG(i-16:0/i-19:0) => CL(a-13:0/a-17:0/i-16:0/i-19:0) + Cytidine monophosphate
PG(a-13:0/a-17:0) + CDP-DG(i-16:0/i-20:0) => CL(a-13:0/a-17:0/i-16:0/i-20:0) + Cytidine monophosphate
PG(a-13:0/a-17:0) + CDP-DG(i-16:0/i-21:0) => CL(a-13:0/a-17:0/i-16:0/i-21:0) + Cytidine monophosphate
PG(a-13:0/a-17:0) + CDP-DG(i-16:0/i-22:0) => CL(a-13:0/a-17:0/i-16:0/i-22:0) + Cytidine monophosphate
PG(a-13:0/a-17:0) + CDP-DG(i-16:0/i-24:0) => CL(a-13:0/a-17:0/i-16:0/i-24:0) + Cytidine monophosphate
PG(a-13:0/a-17:0) + CDP-DG(i-17:0/18:2(9Z,11Z)) => CL(a-13:0/a-17:0/i-17:0/18:2(9Z,11Z)) + Cytidine monophosphate
PG(a-13:0/a-17:0) + CDP-DG(i-17:0/a-13:0) => CL(a-13:0/a-17:0/i-17:0/a-13:0) + Cytidine monophosphate
PG(a-13:0/a-17:0) + CDP-DG(i-17:0/a-15:0) => CL(a-13:0/a-17:0/i-17:0/a-15:0) + Cytidine monophosphate
PG(a-13:0/a-17:0) + CDP-DG(i-17:0/a-17:0) => CL(a-13:0/a-17:0/i-17:0/a-17:0) + Cytidine monophosphate
PG(a-13:0/a-17:0) + CDP-DG(i-17:0/a-21:0) => CL(a-13:0/a-17:0/i-17:0/a-21:0) + Cytidine monophosphate
PG(a-13:0/a-17:0) + CDP-DG(i-17:0/a-25:0) => CL(a-13:0/a-17:0/i-17:0/a-25:0) + Cytidine monophosphate
PG(a-13:0/a-17:0) + CDP-DG(i-17:0/i-12:0) => CL(a-13:0/a-17:0/i-17:0/i-12:0) + Cytidine monophosphate
PG(a-13:0/a-17:0) + CDP-DG(i-17:0/i-13:0) => CL(a-13:0/a-17:0/i-17:0/i-13:0) + Cytidine monophosphate
PG(a-13:0/a-17:0) + CDP-DG(i-17:0/i-14:0) => CL(a-13:0/a-17:0/i-17:0/i-14:0) + Cytidine monophosphate
PG(a-13:0/a-17:0) + CDP-DG(i-17:0/i-15:0) => CL(a-13:0/a-17:0/i-17:0/i-15:0) + Cytidine monophosphate
PG(a-13:0/a-17:0) + CDP-DG(i-17:0/i-16:0) => CL(a-13:0/a-17:0/i-17:0/i-16:0) + Cytidine monophosphate
PG(a-13:0/a-17:0) + CDP-DG(i-17:0/i-17:0) => CL(a-13:0/a-17:0/i-17:0/i-17:0) + Cytidine monophosphate
PG(a-13:0/a-17:0) + CDP-DG(i-17:0/i-18:0) => CL(a-13:0/a-17:0/i-17:0/i-18:0) + Cytidine monophosphate
PG(a-13:0/a-17:0) + CDP-DG(i-17:0/i-19:0) => CL(a-13:0/a-17:0/i-17:0/i-19:0) + Cytidine monophosphate
PG(a-13:0/a-17:0) + CDP-DG(i-17:0/i-20:0) => CL(a-13:0/a-17:0/i-17:0/i-20:0) + Cytidine monophosphate
PG(a-13:0/a-17:0) + CDP-DG(i-17:0/i-21:0) => CL(a-13:0/a-17:0/i-17:0/i-21:0) + Cytidine monophosphate
PG(a-13:0/a-17:0) + CDP-DG(i-17:0/i-22:0) => CL(a-13:0/a-17:0/i-17:0/i-22:0) + Cytidine monophosphate
PG(a-13:0/a-17:0) + CDP-DG(i-17:0/i-24:0) => CL(a-13:0/a-17:0/i-17:0/i-24:0) + Cytidine monophosphate
PG(a-13:0/a-17:0) + CDP-DG(i-18:0/18:2(9Z,11Z)) => CL(a-13:0/a-17:0/i-18:0/18:2(9Z,11Z)) + Cytidine monophosphate
PG(a-13:0/a-17:0) + CDP-DG(i-18:0/a-13:0) => CL(a-13:0/a-17:0/i-18:0/a-13:0) + Cytidine monophosphate
PG(a-13:0/a-17:0) + CDP-DG(i-18:0/a-15:0) => CL(a-13:0/a-17:0/i-18:0/a-15:0) + Cytidine monophosphate
PG(a-13:0/a-17:0) + CDP-DG(i-18:0/a-17:0) => CL(a-13:0/a-17:0/i-18:0/a-17:0) + Cytidine monophosphate
PG(a-13:0/a-17:0) + CDP-DG(i-18:0/a-21:0) => CL(a-13:0/a-17:0/i-18:0/a-21:0) + Cytidine monophosphate
PG(a-13:0/a-17:0) + CDP-DG(i-18:0/a-25:0) => CL(a-13:0/a-17:0/i-18:0/a-25:0) + Cytidine monophosphate
PG(a-13:0/a-17:0) + CDP-DG(i-18:0/i-12:0) => CL(a-13:0/a-17:0/i-18:0/i-12:0) + Cytidine monophosphate
PG(a-13:0/a-17:0) + CDP-DG(i-18:0/i-13:0) => CL(a-13:0/a-17:0/i-18:0/i-13:0) + Cytidine monophosphate
PG(a-13:0/a-17:0) + CDP-DG(i-18:0/i-14:0) => CL(a-13:0/a-17:0/i-18:0/i-14:0) + Cytidine monophosphate
PG(a-13:0/a-17:0) + CDP-DG(i-18:0/i-15:0) => CL(a-13:0/a-17:0/i-18:0/i-15:0) + Cytidine monophosphate
PG(a-13:0/a-17:0) + CDP-DG(i-18:0/i-16:0) => CL(a-13:0/a-17:0/i-18:0/i-16:0) + Cytidine monophosphate
PG(a-13:0/a-17:0) + CDP-DG(i-18:0/i-17:0) => CL(a-13:0/a-17:0/i-18:0/i-17:0) + Cytidine monophosphate
PG(a-13:0/a-17:0) + CDP-DG(i-18:0/i-18:0) => CL(a-13:0/a-17:0/i-18:0/i-18:0) + Cytidine monophosphate
PG(a-13:0/a-17:0) + CDP-DG(i-18:0/i-19:0) => CL(a-13:0/a-17:0/i-18:0/i-19:0) + Cytidine monophosphate
PG(a-13:0/a-17:0) + CDP-DG(i-18:0/i-20:0) => CL(a-13:0/a-17:0/i-18:0/i-20:0) + Cytidine monophosphate
PG(a-13:0/a-17:0) + CDP-DG(i-18:0/i-21:0) => CL(a-13:0/a-17:0/i-18:0/i-21:0) + Cytidine monophosphate
PG(a-13:0/a-17:0) + CDP-DG(i-18:0/i-22:0) => CL(a-13:0/a-17:0/i-18:0/i-22:0) + Cytidine monophosphate
PG(a-13:0/a-17:0) + CDP-DG(i-18:0/i-24:0) => CL(a-13:0/a-17:0/i-18:0/i-24:0) + Cytidine monophosphate
PG(a-13:0/a-17:0) + CDP-DG(i-19:0/18:2(9Z,11Z)) => CL(a-13:0/a-17:0/i-19:0/18:2(9Z,11Z)) + Cytidine monophosphate
PG(a-13:0/a-17:0) + CDP-DG(i-19:0/a-13:0) => CL(a-13:0/a-17:0/i-19:0/a-13:0) + Cytidine monophosphate
PG(a-13:0/a-17:0) + CDP-DG(i-19:0/a-15:0) => CL(a-13:0/a-17:0/i-19:0/a-15:0) + Cytidine monophosphate
PG(a-13:0/a-17:0) + CDP-DG(i-19:0/a-17:0) => CL(a-13:0/a-17:0/i-19:0/a-17:0) + Cytidine monophosphate
PG(a-13:0/a-17:0) + CDP-DG(i-19:0/a-21:0) => CL(a-13:0/a-17:0/i-19:0/a-21:0) + Cytidine monophosphate
PG(a-13:0/a-17:0) + CDP-DG(i-19:0/a-25:0) => CL(a-13:0/a-17:0/i-19:0/a-25:0) + Cytidine monophosphate
PG(a-13:0/a-17:0) + CDP-DG(i-19:0/i-12:0) => CL(a-13:0/a-17:0/i-19:0/i-12:0) + Cytidine monophosphate
PG(a-13:0/a-17:0) + CDP-DG(i-19:0/i-13:0) => CL(a-13:0/a-17:0/i-19:0/i-13:0) + Cytidine monophosphate
PG(a-13:0/a-17:0) + CDP-DG(i-19:0/i-14:0) => CL(a-13:0/a-17:0/i-19:0/i-14:0) + Cytidine monophosphate
PG(a-13:0/a-17:0) + CDP-DG(i-19:0/i-15:0) => CL(a-13:0/a-17:0/i-19:0/i-15:0) + Cytidine monophosphate
PG(a-13:0/a-17:0) + CDP-DG(i-19:0/i-16:0) => CL(a-13:0/a-17:0/i-19:0/i-16:0) + Cytidine monophosphate
PG(a-13:0/a-17:0) + CDP-DG(i-19:0/i-17:0) => CL(a-13:0/a-17:0/i-19:0/i-17:0) + Cytidine monophosphate
PG(a-13:0/a-17:0) + CDP-DG(i-19:0/i-18:0) => CL(a-13:0/a-17:0/i-19:0/i-18:0) + Cytidine monophosphate
PG(a-13:0/a-17:0) + CDP-DG(i-19:0/i-19:0) => CL(a-13:0/a-17:0/i-19:0/i-19:0) + Cytidine monophosphate
PG(a-13:0/a-17:0) + CDP-DG(i-19:0/i-20:0) => CL(a-13:0/a-17:0/i-19:0/i-20:0) + Cytidine monophosphate
PG(a-13:0/a-17:0) + CDP-DG(i-19:0/i-21:0) => CL(a-13:0/a-17:0/i-19:0/i-21:0) + Cytidine monophosphate
PG(a-13:0/a-17:0) + CDP-DG(i-19:0/i-22:0) => CL(a-13:0/a-17:0/i-19:0/i-22:0) + Cytidine monophosphate
PG(a-13:0/a-17:0) + CDP-DG(i-19:0/i-24:0) => CL(a-13:0/a-17:0/i-19:0/i-24:0) + Cytidine monophosphate
PG(a-13:0/a-17:0) + CDP-DG(i-20:0/18:2(9Z,11Z)) => CL(a-13:0/a-17:0/i-20:0/18:2(9Z,11Z)) + Cytidine monophosphate
PG(a-13:0/a-17:0) + CDP-DG(i-20:0/a-13:0) => CL(a-13:0/a-17:0/i-20:0/a-13:0) + Cytidine monophosphate
PG(a-13:0/a-17:0) + CDP-DG(i-20:0/a-15:0) => CL(a-13:0/a-17:0/i-20:0/a-15:0) + Cytidine monophosphate
PG(a-13:0/a-17:0) + CDP-DG(i-20:0/a-17:0) => CL(a-13:0/a-17:0/i-20:0/a-17:0) + Cytidine monophosphate
PG(a-13:0/a-17:0) + CDP-DG(i-20:0/a-21:0) => CL(a-13:0/a-17:0/i-20:0/a-21:0) + Cytidine monophosphate
PG(a-13:0/a-17:0) + CDP-DG(i-20:0/a-25:0) => CL(a-13:0/a-17:0/i-20:0/a-25:0) + Cytidine monophosphate
PG(a-13:0/a-17:0) + CDP-DG(i-20:0/i-12:0) => CL(a-13:0/a-17:0/i-20:0/i-12:0) + Cytidine monophosphate
PG(a-13:0/a-17:0) + CDP-DG(i-20:0/i-13:0) => CL(a-13:0/a-17:0/i-20:0/i-13:0) + Cytidine monophosphate
PG(a-13:0/a-17:0) + CDP-DG(i-20:0/i-14:0) => CL(a-13:0/a-17:0/i-20:0/i-14:0) + Cytidine monophosphate
PG(a-13:0/a-17:0) + CDP-DG(i-20:0/i-15:0) => CL(a-13:0/a-17:0/i-20:0/i-15:0) + Cytidine monophosphate
PG(a-13:0/a-17:0) + CDP-DG(i-20:0/i-16:0) => CL(a-13:0/a-17:0/i-20:0/i-16:0) + Cytidine monophosphate
PG(a-13:0/a-17:0) + CDP-DG(i-20:0/i-17:0) => CL(a-13:0/a-17:0/i-20:0/i-17:0) + Cytidine monophosphate
PG(a-13:0/a-17:0) + CDP-DG(i-20:0/i-18:0) => CL(a-13:0/a-17:0/i-20:0/i-18:0) + Cytidine monophosphate
PG(a-13:0/a-17:0) + CDP-DG(i-20:0/i-19:0) => CL(a-13:0/a-17:0/i-20:0/i-19:0) + Cytidine monophosphate
PG(a-13:0/a-17:0) + CDP-DG(i-20:0/i-20:0) => CL(a-13:0/a-17:0/i-20:0/i-20:0) + Cytidine monophosphate
PG(a-13:0/a-17:0) + CDP-DG(i-20:0/i-21:0) => CL(a-13:0/a-17:0/i-20:0/i-21:0) + Cytidine monophosphate
PG(a-13:0/a-17:0) + CDP-DG(i-20:0/i-22:0) => CL(a-13:0/a-17:0/i-20:0/i-22:0) + Cytidine monophosphate
PG(a-13:0/a-17:0) + CDP-DG(i-20:0/i-24:0) => CL(a-13:0/a-17:0/i-20:0/i-24:0) + Cytidine monophosphate
PG(a-13:0/a-17:0) + CDP-DG(i-21:0/18:2(9Z,11Z)) => CL(a-13:0/a-17:0/i-21:0/18:2(9Z,11Z)) + Cytidine monophosphate
PG(a-13:0/a-17:0) + CDP-DG(i-21:0/a-13:0) => CL(a-13:0/a-17:0/i-21:0/a-13:0) + Cytidine monophosphate
PG(a-13:0/a-17:0) + CDP-DG(i-21:0/a-15:0) => CL(a-13:0/a-17:0/i-21:0/a-15:0) + Cytidine monophosphate
PG(a-13:0/a-17:0) + CDP-DG(i-21:0/a-17:0) => CL(a-13:0/a-17:0/i-21:0/a-17:0) + Cytidine monophosphate
PG(a-13:0/a-17:0) + CDP-DG(i-21:0/a-21:0) => CL(a-13:0/a-17:0/i-21:0/a-21:0) + Cytidine monophosphate
PG(a-13:0/a-17:0) + CDP-DG(i-21:0/a-25:0) => CL(a-13:0/a-17:0/i-21:0/a-25:0) + Cytidine monophosphate
PG(a-13:0/a-17:0) + CDP-DG(i-21:0/i-12:0) => CL(a-13:0/a-17:0/i-21:0/i-12:0) + Cytidine monophosphate
PG(a-13:0/a-17:0) + CDP-DG(i-21:0/i-13:0) => CL(a-13:0/a-17:0/i-21:0/i-13:0) + Cytidine monophosphate
PG(a-13:0/a-17:0) + CDP-DG(i-21:0/i-14:0) => CL(a-13:0/a-17:0/i-21:0/i-14:0) + Cytidine monophosphate
PG(a-13:0/a-17:0) + CDP-DG(i-21:0/i-15:0) => CL(a-13:0/a-17:0/i-21:0/i-15:0) + Cytidine monophosphate
PG(a-13:0/a-17:0) + CDP-DG(i-21:0/i-16:0) => CL(a-13:0/a-17:0/i-21:0/i-16:0) + Cytidine monophosphate
PG(a-13:0/a-17:0) + CDP-DG(i-21:0/i-17:0) => CL(a-13:0/a-17:0/i-21:0/i-17:0) + Cytidine monophosphate
PG(a-13:0/a-17:0) + CDP-DG(i-21:0/i-18:0) => CL(a-13:0/a-17:0/i-21:0/i-18:0) + Cytidine monophosphate
PG(a-13:0/a-17:0) + CDP-DG(i-21:0/i-19:0) => CL(a-13:0/a-17:0/i-21:0/i-19:0) + Cytidine monophosphate
PG(a-13:0/a-17:0) + CDP-DG(i-21:0/i-20:0) => CL(a-13:0/a-17:0/i-21:0/i-20:0) + Cytidine monophosphate
PG(a-13:0/a-17:0) + CDP-DG(i-21:0/i-21:0) => CL(a-13:0/a-17:0/i-21:0/i-21:0) + Cytidine monophosphate
PG(a-13:0/a-17:0) + CDP-DG(i-21:0/i-22:0) => CL(a-13:0/a-17:0/i-21:0/i-22:0) + Cytidine monophosphate
PG(a-13:0/a-17:0) + CDP-DG(i-21:0/i-24:0) => CL(a-13:0/a-17:0/i-21:0/i-24:0) + Cytidine monophosphate
PG(a-13:0/a-17:0) + CDP-DG(i-22:0/18:2(9Z,11Z)) => CL(a-13:0/a-17:0/i-22:0/18:2(9Z,11Z)) + Cytidine monophosphate
PG(a-13:0/a-17:0) + CDP-DG(i-22:0/a-13:0) => CL(a-13:0/a-17:0/i-22:0/a-13:0) + Cytidine monophosphate
PG(a-13:0/a-17:0) + CDP-DG(i-22:0/a-15:0) => CL(a-13:0/a-17:0/i-22:0/a-15:0) + Cytidine monophosphate
PG(a-13:0/a-17:0) + CDP-DG(i-22:0/a-17:0) => CL(a-13:0/a-17:0/i-22:0/a-17:0) + Cytidine monophosphate
PG(a-13:0/a-17:0) + CDP-DG(i-22:0/a-21:0) => CL(a-13:0/a-17:0/i-22:0/a-21:0) + Cytidine monophosphate
PG(a-13:0/a-17:0) + CDP-DG(i-22:0/a-25:0) => CL(a-13:0/a-17:0/i-22:0/a-25:0) + Cytidine monophosphate
PG(a-13:0/a-17:0) + CDP-DG(i-22:0/i-12:0) => CL(a-13:0/a-17:0/i-22:0/i-12:0) + Cytidine monophosphate
PG(a-13:0/a-17:0) + CDP-DG(i-22:0/i-13:0) => CL(a-13:0/a-17:0/i-22:0/i-13:0) + Cytidine monophosphate
PG(a-13:0/a-17:0) + CDP-DG(i-22:0/i-14:0) => CL(a-13:0/a-17:0/i-22:0/i-14:0) + Cytidine monophosphate
PG(a-13:0/a-17:0) + CDP-DG(i-22:0/i-15:0) => CL(a-13:0/a-17:0/i-22:0/i-15:0) + Cytidine monophosphate
PG(a-13:0/a-17:0) + CDP-DG(i-22:0/i-16:0) => CL(a-13:0/a-17:0/i-22:0/i-16:0) + Cytidine monophosphate
PG(a-13:0/a-17:0) + CDP-DG(i-22:0/i-17:0) => CL(a-13:0/a-17:0/i-22:0/i-17:0) + Cytidine monophosphate
PG(a-13:0/a-17:0) + CDP-DG(i-22:0/i-18:0) => CL(a-13:0/a-17:0/i-22:0/i-18:0) + Cytidine monophosphate
PG(a-13:0/a-17:0) + CDP-DG(i-22:0/i-19:0) => CL(a-13:0/a-17:0/i-22:0/i-19:0) + Cytidine monophosphate
PG(a-13:0/a-17:0) + CDP-DG(i-22:0/i-20:0) => CL(a-13:0/a-17:0/i-22:0/i-20:0) + Cytidine monophosphate
PG(a-13:0/a-17:0) + CDP-DG(i-22:0/i-21:0) => CL(a-13:0/a-17:0/i-22:0/i-21:0) + Cytidine monophosphate
PG(a-13:0/a-17:0) + CDP-DG(i-22:0/i-22:0) => CL(a-13:0/a-17:0/i-22:0/i-22:0) + Cytidine monophosphate
PG(a-13:0/a-17:0) + CDP-DG(i-22:0/i-24:0) => CL(a-13:0/a-17:0/i-22:0/i-24:0) + Cytidine monophosphate
PG(a-13:0/a-17:0) + CDP-DG(i-24:0/18:2(9Z,11Z)) => CL(a-13:0/a-17:0/i-24:0/18:2(9Z,11Z)) + Cytidine monophosphate
PG(a-13:0/a-17:0) + CDP-DG(i-24:0/a-13:0) => CL(a-13:0/a-17:0/i-24:0/a-13:0) + Cytidine monophosphate
PG(a-13:0/a-17:0) + CDP-DG(i-24:0/a-15:0) => CL(a-13:0/a-17:0/i-24:0/a-15:0) + Cytidine monophosphate
PG(a-13:0/a-17:0) + CDP-DG(i-24:0/a-17:0) => CL(a-13:0/a-17:0/i-24:0/a-17:0) + Cytidine monophosphate
PG(a-13:0/a-17:0) + CDP-DG(i-24:0/a-21:0) => CL(a-13:0/a-17:0/i-24:0/a-21:0) + Cytidine monophosphate
PG(a-13:0/a-17:0) + CDP-DG(i-24:0/a-25:0) => CL(a-13:0/a-17:0/i-24:0/a-25:0) + Cytidine monophosphate
PG(a-13:0/a-17:0) + CDP-DG(i-24:0/i-12:0) => CL(a-13:0/a-17:0/i-24:0/i-12:0) + Cytidine monophosphate
PG(a-13:0/a-17:0) + CDP-DG(i-24:0/i-13:0) => CL(a-13:0/a-17:0/i-24:0/i-13:0) + Cytidine monophosphate
PG(a-13:0/a-17:0) + CDP-DG(i-24:0/i-14:0) => CL(a-13:0/a-17:0/i-24:0/i-14:0) + Cytidine monophosphate
PG(a-13:0/a-17:0) + CDP-DG(i-24:0/i-15:0) => CL(a-13:0/a-17:0/i-24:0/i-15:0) + Cytidine monophosphate
PG(a-13:0/a-17:0) + CDP-DG(i-24:0/i-16:0) => CL(a-13:0/a-17:0/i-24:0/i-16:0) + Cytidine monophosphate
PG(a-13:0/a-17:0) + CDP-DG(i-24:0/i-17:0) => CL(a-13:0/a-17:0/i-24:0/i-17:0) + Cytidine monophosphate
PG(a-13:0/a-17:0) + CDP-DG(i-24:0/i-18:0) => CL(a-13:0/a-17:0/i-24:0/i-18:0) + Cytidine monophosphate
PG(a-13:0/a-17:0) + CDP-DG(i-24:0/i-19:0) => CL(a-13:0/a-17:0/i-24:0/i-19:0) + Cytidine monophosphate
PG(a-13:0/a-17:0) + CDP-DG(i-24:0/i-20:0) => CL(a-13:0/a-17:0/i-24:0/i-20:0) + Cytidine monophosphate
PG(a-13:0/a-17:0) + CDP-DG(i-24:0/i-21:0) => CL(a-13:0/a-17:0/i-24:0/i-21:0) + Cytidine monophosphate
PG(a-13:0/a-17:0) + CDP-DG(i-24:0/i-22:0) => CL(a-13:0/a-17:0/i-24:0/i-22:0) + Cytidine monophosphate
PG(a-13:0/a-17:0) + CDP-DG(i-24:0/i-24:0) => CL(a-13:0/a-17:0/i-24:0/i-24:0) + Cytidine monophosphate
PG(a-13:0/a-21:0) + CDP-DG(18:2(9Z,11Z)/18:2(9Z,11Z)) => CL(a-13:0/a-21:0/18:2(9Z,11Z)/18:2(9Z,11Z)) + Cytidine monophosphate
PG(a-13:0/a-21:0) + CDP-DG(18:2(9Z,11Z)/a-13:0) => CL(a-13:0/a-21:0/18:2(9Z,11Z)/a-13:0) + Cytidine monophosphate